Membrane Lipid Metabolism in Escherichia coli (genome 562.33462)
Subsystem of BiGGr 562_33462, a genome-scale metabolic model of Escherichia coli (genome 562.33462). It holds 29 reactions and 10 genes.
The model file names no subsystems; reactions are grouped by the subsystem or pathway that their identifiers have in BiGG, VMH, KEGG or MetaCyc, so a group may be only a fragment of its pathway.

- oleoyl-CoA(4-) <-> trans-2-octadecenoyl-CoA(4-) in the cytosol. 3-cis-2-trans-enoyl-CoA isomerase (EC 5.3.3.8), encoded by BJEAFBPL_00272.
- (3S)-3-hydroxyoctadecanoyl-CoA(4-) <-> H2O + trans-2-octadecenoyl-CoA(4-) in the cytosol. 3-hydroxyacyl-CoA dehydratase (3-hydroxyoctadecanoyl-CoA) (EC 4.2.1.134, 4.2.1.17), encoded by BJEAFBPL_03333 or BJEAFBPL_00272. Rhea 78603.
- (9Z)-myristoleoyl-CoA(4-) <-> trans-tetradec-2-enoyl-CoA(4-) in the cytosol. 3-cis-2-trans-enoyl-CoA isomerase (EC 5.3.3.8), encoded by BJEAFBPL_00272.
- (S)-3-hydroxytetradecanoyl-CoA(4-) <-> H2O + trans-tetradec-2-enoyl-CoA(4-) in the cytosol. 3-hydroxyacyl-CoA dehydratase (3-hydroxytetradecanoyl-CoA) (EC 4.2.1.17, 4.2.1.74), encoded by BJEAFBPL_03333 or BJEAFBPL_00272. Rhea 31171.
- palmitoleoyl-CoA(4-) <-> (E)-hexadec-2-enoyl-CoA(4-) in the cytosol. 3-cis-2-trans-enoyl-CoA isomerase (EC 5.3.3.8), encoded by BJEAFBPL_00272. Rhea 28771.
- (S)-3-hydroxypalmitoyl-CoA(4-) <-> H2O + (E)-hexadec-2-enoyl-CoA(4-) in the cytosol. 3-hydroxyacyl-CoA dehydratase (3-hydroxyhexadecanoyl-CoA) (EC 4.2.1.17, 4.2.1.74), encoded by BJEAFBPL_03333 or BJEAFBPL_00272. Rhea 31163.
- (S)-3-hydroxydecanoyl-CoA(4-) <-> trans-dec-2-enoyl-CoA(4-) + H2O in the cytosol. 3-hydroxyacyl-CoA dehydratase (3-hydroxydecanoyl-CoA) (EC 4.2.1.17, 4.2.1.74), encoded by BJEAFBPL_03333 or BJEAFBPL_00272. Rhea 31191.
- acetyl-CoA(4-) + ATP(4-) + hydrogencarbonate -> ADP(3-) + hydron + malonyl-CoA(5-) + phosphate in the cytosol. acetyl-CoA carboxylase (EC 6.4.1.2), encoded by BJEAFBPL_03262 and BJEAFBPL_04329 and BJEAFBPL_04330 and BJEAFBPL_01075. Rhea 11308.
- 3-oxotetradecanoyl-CoA(4-) + hydron + NADH(2-) <-> (S)-3-hydroxytetradecanoyl-CoA(4-) + NAD(1-) in the cytosol. 3-hydroxyacyl-CoA dehydrogenase (3-oxotetradecanoyl-CoA) (EC 1.1.1.211, 1.1.1.35), encoded by BJEAFBPL_00272 or BJEAFBPL_03333. Rhea 31167.
- 3-oxodecanoyl-CoA(4-) + hydron + NADH(2-) <-> (S)-3-hydroxydecanoyl-CoA(4-) + NAD(1-) in the cytosol. 3-hydroxyacyl-CoA dehydrogenase (3-oxodecanoyl-CoA) (EC 1.1.1.211, 1.1.1.35), encoded by BJEAFBPL_00272 or BJEAFBPL_03333. Rhea 31187.
- 3-oxolauroyl-CoA(4-) + hydron + NADH(2-) <-> (S)-3-hydroxylauroyl-CoA(4-) + NAD(1-) in the cytosol. 3-hydroxyacyl-CoA dehydrogenase (3-oxododecanoyl-CoA) (EC 1.1.1.211, 1.1.1.35), encoded by BJEAFBPL_00272 or BJEAFBPL_03333. Rhea 31179.
- (S)-3-hydroxylauroyl-CoA(4-) <-> trans-dodec-2-enoyl-CoA(4-) + H2O in the cytosol. 3-hydroxyacyl-CoA dehydratase (3-hydroxydodecanoyl-CoA) (EC 4.2.1.17, 4.2.1.74), encoded by BJEAFBPL_03333 or BJEAFBPL_00272. Rhea 31075.
- 3-oxopalmitoyl-CoA(4-) + hydron + NADH(2-) <-> (S)-3-hydroxypalmitoyl-CoA(4-) + NAD(1-) in the cytosol. 3-hydroxyacyl-CoA dehydrogenase (3-oxohexadecanoyl-CoA) (EC 1.1.1.211, 1.1.1.35), encoded by BJEAFBPL_03333 or BJEAFBPL_00272. Rhea 31159.
- acetoacetyl-CoA(4-) + hydron + NADH(2-) <-> (S)-3-hydroxybutanoyl-CoA(4-) + NAD(1-) in the cytosol. 3-hydroxyacyl-CoA dehydrogenase (acetoacetyl-CoA) (EC 1.1.1.35), encoded by BJEAFBPL_00272 or BJEAFBPL_03333. Rhea 30799.
- (S)-3-hydroxybutanoyl-CoA(4-) <-> crotonoyl-CoA(4-) + H2O in the cytosol. 3-hydroxyacyl-CoA dehydratase (3-hydroxybutanoyl-CoA) (EC 4.2.1.150, 4.2.1.17, 4.2.1.55), encoded by BJEAFBPL_03333 or BJEAFBPL_00272. Rhea 26558.
- 3-oxohexanoyl-CoA(4-) + hydron + NADH(2-) <-> (S)-3-hydroxyhexanoyl-CoA(4-) + NAD(1-) in the cytosol. 3-hydroxyacyl-CoA dehydrogenase (3-oxohexanoyl-CoA) (EC 1.1.1.211, 1.1.1.35), encoded by BJEAFBPL_00272 or BJEAFBPL_03333. Rhea 31143.
- (S)-3-hydroxyhexanoyl-CoA(4-) <-> H2O + trans-hex-2-enoyl-CoA(4-) in the cytosol. 3-hydroxyacyl-CoA dehydratase (3-hydroxyhexanoyl-CoA) (EC 4.2.1.17, 4.2.1.74), encoded by BJEAFBPL_03333 or BJEAFBPL_00272. Rhea 30547.
- 3-oxooctanoyl-CoA(4-) + hydron + NADH(2-) <-> (S)-3-hydroxyoctanoyl-CoA(4-) + NAD(1-) in the cytosol. 3-hydroxyacyl-CoA dehydrogenase (3-oxooctanoyl-CoA) (EC 1.1.1.211, 1.1.1.35), encoded by BJEAFBPL_00272 or BJEAFBPL_03333. Rhea 31195.
- (S)-3-hydroxyoctanoyl-CoA(4-) <-> H2O + trans-oct-2-enoyl-CoA(4-) in the cytosol. 3-hydroxyacyl-CoA dehydratase (3-hydroxyoctanoyl-CoA) (EC 4.2.1.17, 4.2.1.74), encoded by BJEAFBPL_03333 or BJEAFBPL_00272. Rhea 31199.
- 3-oxooctadecanoyl-CoA(4-) + hydron + NADH(2-) <-> (3S)-3-hydroxyoctadecanoyl-CoA(4-) + NAD(1-) in the cytosol. 3-hydroxyacyl-CoA dehydrogenase (3-oxooctadecanoyl-CoA), peroxisomal (EC 1.1.1.35), encoded by BJEAFBPL_00272 or BJEAFBPL_03333. Rhea 78739.
- acetyl-CoA(4-) + myristoyl-CoA(4-) <-> 3-oxopalmitoyl-CoA(4-) + coenzyme A(4-) in the cytosol. acetyl-CoA C-acyltransferase (tetradecanoyl-CoA) (r), encoded by BJEAFBPL_03334 or BJEAFBPL_00271. Rhea 18161.
- acetyl-CoA(4-) + butyryl-CoA(4-) <-> 3-oxohexanoyl-CoA(4-) + coenzyme A(4-) in the cytosol. acetyl-CoA C-acyltransferase (butanoyl-CoA) (r) (EC 2.3.1.16, 2.3.1.9), encoded by BJEAFBPL_03334 or BJEAFBPL_00271. Rhea 31111.
- acetyl-CoA(4-) + hexanoyl-CoA(4-) <-> 3-oxooctanoyl-CoA(4-) + coenzyme A(4-) in the cytosol. acetyl-CoA C-acyltransferase (hexanoyl-CoA) (r) (EC 2.3.1.9), encoded by BJEAFBPL_03334 or BJEAFBPL_00271. Rhea 31203.
- acetyl-CoA(4-) + octanoyl-CoA(4-) <-> 3-oxodecanoyl-CoA(4-) + coenzyme A(4-) in the cytosol. acetyl-CoA C-acyltransferase (octanoyl-CoA) (r) (EC 2.3.1.16, 2.3.1.9), encoded by BJEAFBPL_03334 or BJEAFBPL_00271. Rhea 31087.
- acetyl-CoA(4-) + decanoyl-CoA(4-) <-> 3-oxolauroyl-CoA(4-) + coenzyme A(4-) in the cytosol. acetyl-CoA C-acyltransferase (decanoyl-CoA) (r) (EC 2.3.1.9), encoded by BJEAFBPL_00271 or BJEAFBPL_03334. Rhea 31183.
- acetyl-CoA(4-) + lauroyl-CoA(4-) <-> 3-oxotetradecanoyl-CoA(4-) + coenzyme A(4-) in the cytosol. acetyl-CoA C-acyltransferase (dodecanoyl-CoA) (r), encoded by BJEAFBPL_03334 or BJEAFBPL_00271. Rhea 31091.
- 2 acetyl-CoA(4-) <-> acetoacetyl-CoA(4-) + coenzyme A(4-) in the cytosol. acetyl-CoA C-acetyltransferase (EC 2.3.1.9), encoded by BJEAFBPL_03163 or BJEAFBPL_03334 or BJEAFBPL_00271. Rhea 21036.
- 3-oxooctadecanoyl-CoA(4-) + coenzyme A(4-) <-> acetyl-CoA(4-) + palmitoyl-CoA(4-) in the cytosol. acetyl-CoA acyltransferase (hexadecanoyl-CoA), (r), encoded by BJEAFBPL_03334 or BJEAFBPL_00271. Rhea 35279.
- acetyl-CoA(4-) + oxalate(2-) <-> acetate + oxalyl-CoA(5-) in the cytosol. acetyl-CoA:oxalate CoA-transferase, encoded by BJEAFBPL_03419. Rhea 37883.